One subsystem of KBase model GCF_000233775.1, a genome-scale metabolic model of Thermovirga lienii DSM 17291: 5 reactions and 3 genes.
The model file names no subsystems; reactions are grouped by the subsystem or pathway that their identifiers have in BiGG, VMH, KEGG or MetaCyc, so a group may be only a fragment of its pathway.

- H2O + Bactoprenyl diphosphate → Phosphate + 2 H+ + Undecaprenylphosphate in the cytosol. Undecaprenyl-diphosphate phosphohydrolase (EC 3.6.1.27), encoded by TLIE_RS07140.
- Undecaprenylphosphate + UDPMurAc(oyl-L-Ala-D-gamma-Glu-L-Lys-D-Ala-D-Ala) ⇌ UMP + MurAc(oyl-L-Ala-D-gamma-Glu-L-Lys-D-Ala-D-Ala)-diphospho- undecaprenol in the cytosol. UDPMurAc(oyl-L-Ala-D-gamma-Glu-L-Lys-D-Ala-D-Ala):undecaprenyl-phosphate phospho-N-acetylmuramoyl-pentapeptide-transferase (EC 2.7.8.13), encoded by TLIE_RS05030.
- Undecaprenylphosphate + UDP-N-acetylmuramoyl-L-alanyl-D-glutamyl-6-carboxy-L-lysyl-D-alanyl- D-alanine ⇌ UMP + Undecaprenyl-diphospho-N-acetylmuramoyl-L-alanyl-D-glutamyl-meso-2-6-diaminopimeloyl-D-alanyl-D-alanine in the cytosol. UDP-N-acetylmuramoyl-L-alanyl-gamma-D-glutamyl-meso-2,6-diaminopimeloyl-D-alanyl-D-alanine:undecaprenyl-phosphate phospho-N-acetylmuramoyl-pentapeptide-transferase (EC 2.7.8.13), encoded by TLIE_RS05030.
- UDP-N-acetylglucosamine + Undecaprenyl-diphospho-N-acetylmuramoyl-L-alanyl-D-glutamyl-meso-2-6-diaminopimeloyl-D-alanyl-D-alanine ⇌ UDP + Undecaprenyl-diphospho-N-acetylmuramoyl--N-acetylglucosamine-L-ala-D-glu-meso-2-6-diaminopimeloyl-D-ala-D-ala in the cytosol. UDP-N-acetyl-D-glucosamine:undecaprenyl-diphospho-N-acetylmuramoyl-L-alanyl-gamma-D-glutamyl-meso-2,6-diaminopimeloyl-D-alanyl-D-alanine 4-beta-N-acetylglucosaminlytransferase (EC 2.4.1.227), encoded by TLIE_RS05045.
- UDP-N-acetylglucosamine + MurAc(oyl-L-Ala-D-gamma-Glu-L-Lys-D-Ala-D-Ala)-diphospho- undecaprenol ⇌ UDP + Undecaprenyl-diphospho-N-acetylmuramoyl-(N-acetylglucosamine)-L-alanyl-gamma-D-glutamyl-L-lysyl-D-alanyl-D-alanine in the cytosol. UDP-N-acetyl-D-glucosamine:N-acetyl-alpha-D-muramyl(oyl-L-Ala-gamma-D-Glu-L-Lys-D-Ala-D-Ala)-diphosphoundecaprenol 4-beta-N-acetylglucosaminlytransferase (EC 2.4.1.227), encoded by TLIE_RS05045.

Subsystem: Peptidoglycan biosynthesis